Glucosinolate biosynthesis in Arabidopsis thaliana
Subsystem of Model Exported from COBRA Toolbox (emilpaulitz/PCM), a genome-scale metabolic model of Arabidopsis thaliana. It holds 3 reactions and 2 genes.

1. L-Leucine:2-oxoglutarate aminotransferase, EC 2.6.1.42
   alpha-Ketoglutarate, 2-Oxoglutarate + L-Leucine ⇌ Glutamate + 4-Methyl-2-oxopentanoate  (chloroplast)
   Genes: LOC120073149 or LOC120075071
   Rhea 18321, 18322; KEGG R01090; MetaNetX MNXR192685

2. L-Valine:2-oxoglutarate aminotransferase, EC 2.6.1.42
   alpha-Ketoglutarate, 2-Oxoglutarate + L-Valine ⇌ Glutamate + 3-Methyl-2-oxobutanoate  (chloroplast)
   Genes: LOC120073149 or LOC120075071
   Rhea 24813, 24814; KEGG R01214; MetaNetX MNXR96230

3. L-Isoleucine:2-oxoglutarate aminotransferase, EC 2.6.1.42
   alpha-Ketoglutarate, 2-Oxoglutarate + H+, proton + L-Isoleucine ⇌ Glutamate + (S)-3-Methyl-2-oxopentanoic acid  (chloroplast)
   Genes: LOC120073149 or LOC120075071
   Rhea 24801, 24802; KEGG R02199; MetaNetX MNXR198610